AGORA2 Enterobacter cloacae subsp cloacae GS1: Reactions with no subsystem
Organism: Enterobacter cloacae subsp cloacae GS1
29 reactions and 16 genes.

1. ATP synthase (four protons for one ATP), periplasmatic
   ADP [cytosol] + 4 H+ [periplasm] + phosphate [cytosol] => ATP [cytosol] + H2O [cytosol] + 3 H+ [cytosol]

2. cytochrome oxidase bd (ubiquinol-8: 2 protons), periplasmatic
   2 H+ [cytosol] + 0.5 O2 [cytosol] + Ubiquinol-8 [cytosol] => H2O [cytosol] + 2 H+ [periplasm] + Ubiquinone-8 [cytosol]

3. formate dehydrogenase (quinone-8: 2 protons), periplasmatic
   Formate [cytosol] + 3 H+ [cytosol] + Ubiquinone-8 [cytosol] => CO2 [cytosol] + 2 H+ [periplasm] + Ubiquinol-8 [cytosol]

4. FMNH2-dependent monooxygenase, EC 1.14.14.5
   Reduced FMN + Isethionic acid + O2 => FMN + glycolaldehyde + H2O + H+ + Sulfite  (cytosol)
   Genes: PGS1_06400

5. FMNH2-dependent monooxygenase (methanesulfonate), EC 1.14.14.34, 1.14.14.5, 1.14.14.
   Reduced FMN + methanesulfonate + O2 => formaldehyde + FMN + H2O + H+ + Sulfite  (cytosol)
   Genes: PGS1_06400

6. FMNH2-dependent monooxygenase (ethanesulfonate)
   ethanesulfonate + Reduced FMN + O2 => Acetaldehyde + FMN + H2O + H+ + Sulfite  (cytosol)
   Genes: PGS1_06400

7. FMNH2-dependent monooxygenase (butanesulfonate), EC 1.14.14.5
   butanesulfonate + Reduced FMN + O2 => Butanal + FMN + H2O + H+ + Sulfite  (cytosol)
   Genes: PGS1_06400

8. FMN-dependent monooxygenase (hexanesulfonate)
   Reduced FMN + hexanesulfonate + O2 => FMN + H2O + H+ + hexanal + Sulfite  (cytosol)
   Genes: PGS1_06400

9. FMNH2-dependent monooxygenase (sulfoacetate)
   Reduced FMN + O2 + sulfoacetate => FMN + glyoxylate + H2O + H+ + Sulfite  (cytosol)
   Genes: PGS1_06400

10. frdo, EC 1.18.1.2
   Reduced ferredoxin + NADP+ => Oxidized ferredoxin + H+ + NADPH  (cytosol)
   Genes: PGS1_18639

11. hydrogenase (ubiquinone-8: 2 protons), periplasmatic
   Hydrogen [cytosol] + 2 H+ [cytosol] + Ubiquinone-8 [cytosol] => 2 H+ [periplasm] + Ubiquinol-8 [cytosol]

12. NADH dehydrogenase (ubiquinone-8 ), EC 1.6.5.3
   H+ + NADH + Ubiquinone-8 => NAD+ + Ubiquinol-8  (cytosol)
   Genes: PGS1_05705 or PGS1_03090 or PGS1_05710

13. NADH dehydrogenase (ubiquinone-8 & 3.5 protons), periplasmatic
   4.5 H+ [cytosol] + NADH [cytosol] + Ubiquinone-8 [cytosol] => 3.5 H+ [periplasm] + NAD+ [cytosol] + Ubiquinol-8 [cytosol]

14. Nitrate reductase (Ubiquinol-8), periplasmatic
   2 H+ [cytosol] + Nitrate [cytosol] + Ubiquinol-8 [cytosol] => H2O [cytosol] + 2 H+ [periplasm] + Nitrite [cytosol] + Ubiquinone-8 [cytosol]

15. nitrite Reductase (NADH), EC 1.7.1.15
   5 H+ + 3 NADH + Nitrite => 2 H2O + 3 NAD+ + Ammonium  (cytosol)
   Genes: 1177927.3.3487_52.peg or 1177927.3.3488_49.peg or 1177927.3.420_49.peg

16. Nitrite reductase (NADP), EC 1.7.1.4
   5 H+ + 3 NADPH + Nitrite => 2 H2O + 3 NADP+ + Ammonium  (cytosol)
   Genes: 1177927.3.3487_52.peg or 1177927.3.3488_49.peg or 1177927.3.420_49.peg

17. Nitrate reductase (ferredoxin)
   Reduced ferredoxin + Nitrate => Oxidized ferredoxin + H2O + Nitrite  (cytosol)
   Genes: 1177927.3.421.peg

18. Cytochrome oxidase, proton pump (Menaquinol), periplasmatic
   4 H+ [cytosol] + Menaquinol 8 [cytosol] + 0.5 O2 [cytosol] => H2O [cytosol] + 4 H+ [periplasm] + Menaquinone 8 [cytosol]

19. NADH dehydrogenase (menaquinone-8 & 0 protons), EC 1.6.5.3
   H+ + Menaquinone 8 + NADH => Menaquinol 8 + NAD+  (cytosol)
   Genes: PGS1_05710 or PGS1_03090 or PGS1_05705

20. cytochrome oxidase bd (menaquinol-8: 2 protons), periplasmatic
   2 H+ [cytosol] + Menaquinol 8 [cytosol] + 0.5 O2 [cytosol] => H2O [cytosol] + 2 H+ [periplasm] + Menaquinone 8 [cytosol]

21. bio1
   0.0079397 10-Formyltetrahydrofolate + 0.0079397 2-Demethylmenaquinone 8 + 0.0079397 5-Methyltetrahydrofolate + 0.0079397 acyl carrier protein + 0.0018061 Peptidoglycan polymer (n subunits) + 0.0079397 Adenosylcobalamin + 0.26756 L-alanine + 0.0079397 S-Adenosyl-L-methionine + 0.1934 L-arginine + 0.14833 L-asparagine + 0.14833 L-aspartate + 41.2914 ATP + 0.0079397 calcium(2+) + 0.0079397 Chloride + 0.0085871 cardiolipin (tetraoctadecanoyl, n-C18:0) + 0.0085871 cardiolipin (14-methyl-hexadecanoyl, anteiso-C17) + 0.0085871 cardiolipin (15-methyl-hexadecanoyl, iso-C17) + 0.0079397 CoA + 0.0079397 Co2+ + 0.025039 core oligosaccharide lipid A + 0.026124 CTP + 0.0079397 Cu2+ + 0.056954 L-cysteine + 0.02686 dCTP + 0.02686 dGTP + DNA replication + 0.0079397 FAD + 0.0079397 Fe2+ + 0.0079397 Fe3+ + 0.261 L-glutamine + 0.261 L-glutamate + 0.40933 Glycine + 0.0079397 Reduced glutathione + 0.042403 GTP + 41.257 H+ + 0.081948 L-histidine + 0.27043 L-isoleucine + 0.0079397 potassium + 0.02504 KDO(2)-lipid IV(A) with laurate + 0.34746 L-leucine + 0.3237 L-lysine + 0.1135 L-methionine + 0.0079397 magnesium + 0.0079397 Mn2+ + 0.0079397 Menaquinone 8 + 0.0079397 NAD+ + 0.0079397 NADP+ + 0.0085871 phosphatidylethanolamine (dioctadecanoyl, n-C18:0) + 0.0085871 Phosphatidylethanolamine (14-methyl-hexadecanoyl, anteiso-C17) + 0.0085871 Phosphatidylethanolamine (15-methyl-hexadecanoyl, iso-C17) + 0.0085871 Phosphatidylglycerol (dioctadecanoyl, n-C18:0) + 0.0085871 Phosphatidylglycerol (14-methyl-hexadecanoyl, anteiso-C17) + 0.0085871 Phosphatidylglycerol (15-methyl-hexadecanoyl, iso-C17) + 0.17619 L-phenylalanine + 0.0079397 Protoheme + 0.16103 L-proline + Protein biosynthesis + 0.0079397 Putrescine + 0.0079397 Pyridoxal 5-phosphate + 0.0079397 Ubiquinone-8 + 0.0079397 Riboflavin + RNA transcription + 0.21675 L-serine + 0.0079397 Siroheme + 0.0079397 sulfate + 0.0079397 Spermidine + 0.0079397 5,6,7,8-Tetrahydrofolate + 0.0079397 Thiamine diphosphate + 0.18684 L-threonine + 0.054496 L-tryptophan + 0.11104 L-tyrosine + 0.0018061 Undecaprenyl diphosphate + 0.028225 UTP + 0.30772 L-valine + 0.0079397 Zinc => 0.0072242 Peptidoglycan polymer (n-1 subunits) + 41.257 ADP + 0.0079397 apoprotein + Produced biomass + 0.0079397 Cobinamide + 0.0079397 5,6-Dimethylbenzimidazole + 45.354 H2O + 41.2491 phosphate + 0.18487 Diphosphate  (cytosol)

22. Dimethyl sulfoxide reductase (Menaquinol 8), EC 1.8.5.3
   Dimethyl sulfoxide + Menaquinol 8 => Dimethyl sulfide + H2O + Menaquinone 8  (cytosol)
   Genes: (PGS1_14441 or PGS1_06575) and (PGS1_14451 or PGS1_06585) and (PGS1_14446 or PGS1_04115 or PGS1_06580)

23. Dimethyl sulfoxide reductase (Menaquinol), periplasmatic
   Dimethyl sulfoxide [periplasm] + Menaquinol 8 [cytosol] => Dimethyl sulfide [periplasm] + H2O [periplasm] + Menaquinone 8 [cytosol]

24. Nitrate reductase (Menaquinol-8), periplasmatic
   2 H+ [cytosol] + Menaquinol 8 [cytosol] + Nitrate [cytosol] => H2O [cytosol] + 2 H+ [periplasm] + Menaquinone 8 [cytosol] + Nitrite [cytosol]

25. Trimethylamine N-oxide reductase (menaquinol 8), EC 1.6.6.9
   H+ + Menaquinol 8 + Trimethylamine N-oxide => H2O + Menaquinone 8 + trimethylamine  (cytosol)
   Genes: (PGS1_06585 or PGS1_14451) and (PGS1_06575 or PGS1_14441) and (PGS1_04115 or PGS1_14446 or PGS1_06580)

26. Dimethyl sulfoxide reductase (Demethylmenaquinol 8), EC 1.8.5.3
   2-Demethylmenaquinol 8 + Dimethyl sulfoxide => 2-Demethylmenaquinone 8 + Dimethyl sulfide + H2O  (cytosol)
   Genes: (PGS1_06575 or PGS1_14441) and (PGS1_14451 or PGS1_06585) and (PGS1_06580 or PGS1_14446 or PGS1_04115)

27. NADH dehydrogenase (demethylmenaquinone-8 & 0 protons), EC 1.6.5.3
   2-Demethylmenaquinone 8 + H+ + NADH => 2-Demethylmenaquinol 8 + NAD+  (cytosol)
   Genes: PGS1_05705 or PGS1_05710 or PGS1_03090

28. Dimethyl sulfoxide reductase (2-demethylmenaquinone), periplasmatic
   2-Demethylmenaquinol 8 [cytosol] + Dimethyl sulfoxide [periplasm] => 2-Demethylmenaquinone 8 [cytosol] + Dimethyl sulfide [periplasm] + H2O [periplasm]

29. Trimethylamine N-oxide reductase (demethylmenaquinol 8), EC 1.6.6.9
   2-Demethylmenaquinol 8 + H+ + Trimethylamine N-oxide => 2-Demethylmenaquinone 8 + H2O + trimethylamine  (cytosol)
   Genes: (PGS1_04115 or PGS1_14446 or PGS1_06580) and (PGS1_14451 or PGS1_06585) and (PGS1_06575 or PGS1_14441)